Cell wall biosynthesis in Acinetobacter baumannii WC 692
Subsystem of AGORA2 Acinetobacter baumannii WC 692, a genome-scale metabolic model of Acinetobacter baumannii WC 692, version 2.01. It holds 34 reactions and 19 genes.

1. Ethanolamine ammonia-lyase (ETHAAL), EC 4.3.1.7
   Ethanolamine => Acetaldehyde + Ammonium  (cytosol)
   Genes: ACINWC692_RS12385 or ACINWC692_RS12390

2. glucosamine-1-phosphate N-acetyltransferase (G1PACT), EC 2.3.1.157
   Acetyl-CoA + D-Glucosamine 1-phosphate => N-Acetyl-D-glucosamine 1-phosphate + CoA + H+  (cytosol)
   Genes: 903913.3.241_5_4.peg

3. glutamine synthetase (uaaAgld) (GLNSP1), EC 6.3.1.2
   ATP + Ammonium + Undecaprenyl-diphospho-N-acetylmuramoyl-(N-acetylglucosamine)-L-alanyl-D-glutamyl-L-lysyl-D-alanyl-D-alanine => ADP + H+ + phosphate + Undecaprenyl-diphospho-N-acetylmuramoyl-(N-acetylglucosamine)-L-alanyl-D-glutaminyl-L-lysyl-D-alanyl-D-alanine  (cytosol)
   Genes: ACINWC692_RS23950

4. 3-hydroxybutyryl-CoA dehydrogenase (HBCD), EC 1.1.1.157
   3-hydroxyadipyl-CoA + NAD+ => 2 H+ + NADH + 3-Oxoadipyl-CoA  (cytosol)

5. Hexadecanoyl(palmitoyl)-glycerol-3-phosphate O-acyltransferase (HDG3PACT)
   Glycerol 3-phosphate + fa6coa,Iso-C16:0 CoA Isohexadecanoyl-CoA <=> 1-hexadecanoyl-sn-glycerol 3-phosphate + CoA  (cytosol)
   Genes: ACINWC692_RS15190

6. phosphoglucosamine mutase (PGAMT), EC 5.4.2.10
   D-Glucosamine 1-phosphate <=> D-Glucosamine 6-phosphate  (cytosol)
   Genes: 903913.3.167_3.peg

7. Polyglycerol-phosphate alpha-glucosyltransferase (PGPGT)
   Prenol-45n teichoic acid + 45 UDPglucose <=> 45 H+ + Prenol-45n teichoic acid-glucose substituted + 45 UDP  (cytosol)
   Genes: ACINWC692_RS17740 or ACINWC692_RS10315

8. Stearoyl-glycerol-3-phosphate O-acyltransferase (SGAT)
   Glycerol 3-phosphate + Stearoyl-CoA (n-C18:0CoA) => 1-octadecanoyl-sn-glycerol 3-phosphate + CoA  (cytosol)
   Genes: ACINWC692_RS15190

9. Tetradecanoyl-CoA(myristoyl)-glycerol-3-phosphate O-acyltransferase (TDG3PACT)
   Glycerol 3-phosphate + Tetradecanoyl-CoA (n-C14:0CoA) <=> 1-tetradecanoyl-sn-glycerol 3-phosphate + CoA  (cytosol)
   Genes: ACINWC692_RS15190

10. DTDP-4-Dehydrorhamnose 3, 5-Epimerase (TDPDRE), EC 5.1.3.13
   dTDP-4-dehydro-6-deoxy-alpha-D-glucose(2-) => dTDP-4-dehydro-6-deoxy-L-mannose(2-)  (cytosol)

11. Myristoyl-lipoteichoic acid synthesis n=24 linked glucose substituted (TECA2S140)
   Myristoyllipoteichoic acid (n=24), linked, unsubstituted + 24 UDPglucose <=> 24 H+ + Myristoyllipoteichoic acid (n=24), linked, glucose substituted + 24 UDP  (cytosol)
   Genes: ACINWC692_RS17740 or ACINWC692_RS10315

12. Palmitoyl-lipoteichoic acid synthesis n=24 linked glucose substituted (TECA2S160)
   Palmitoyllipoteichoic acid (n=24), linked, unsubstituted + 24 UDPglucose <=> 24 H+ + Palmitoyllipoteichoic acid (n=24), linked, glucose substituted + 24 UDP  (cytosol)
   Genes: ACINWC692_RS17740 or ACINWC692_RS10315

13. Stearoyl-lipoteichoic acsd synthesis n=24 linked glucose substituted (TECA2S180)
   Stearoyllipoteichoic acid (n=24), linked, unsubstituted + 24 UDPglucose <=> 24 H+ + Stearoyllipoteichoic acid (n=24), linked, glucose substituted + 24 UDP  (cytosol)
   Genes: ACINWC692_RS17740 or ACINWC692_RS10315

14. Anteisopentadecanoyl-lipoteichoic acid synthesis n=24 linked glucose substituted (TECA2SAI15)
   Anteisopentadecanoyllipoteichoic acid (n=24), linked, unsubstituted + 24 UDPglucose <=> Anteisopentadecanoyllipoteichoic acid (n=24), linked, glucose substituted + 24 H+ + 24 UDP  (cytosol)
   Genes: ACINWC692_RS10315 or ACINWC692_RS17740

15. Anteisoheptadecanoyl-lipoteichoic acid synthesis n=24 linked glucose substituted (TECA2SAI17)
   Anteisoheptadecanoyllipoteichoic acid (n=24), linked, unsubstituted + 24 UDPglucose <=> Anteisoheptadecanoyllipoteichoic acid (n=24), linked, glucose substituted + 24 H+ + 24 UDP  (cytosol)
   Genes: ACINWC692_RS10315 or ACINWC692_RS17740

16. Isotetradecanoyl-lipoteichoic acid synthesis n=24 linked glucose substituted (TECA2SI14)
   Isotetradecanoyllipoteichoic acid (n=24), linked, unsubstituted + 24 UDPglucose <=> 24 H+ + Isotetradecanoyllipoteichoic acid (n=24), linked, glucose substituted + 24 UDP  (cytosol)
   Genes: ACINWC692_RS10315 or ACINWC692_RS17740

17. Isopentadecanoyl-lipoteichoic acid synthesis n=24 linked glucose substituted (TECA2SI15)
   Isopentadecanoyllipoteichoic acid (n=24), linked, unsubstituted + 24 UDPglucose <=> 24 H+ + Isopentadecanoyllipoteichoic acid (n=24), linked, glucose substituted + 24 UDP  (cytosol)
   Genes: ACINWC692_RS17740 or ACINWC692_RS10315

18. Isohexadecanoyl-lipoteichoic acid synthesis n=24 linked glucose substituted (TECA2SI16)
   Isohexadecanoyllipoteichoic acid (n=24), linked, unsubstituted + 24 UDPglucose <=> 24 H+ + Isohexadecanoyllipoteichoic acid (n=24), linked, glucose substituted + 24 UDP  (cytosol)
   Genes: ACINWC692_RS10315 or ACINWC692_RS17740

19. Isoheptadecanoyl-lipoteichoic acid synthesis n=24 linked glucose substituted (TECA2SI17)
   Isoheptadecanoyllipoteichoic acid (n=24), linked, unsubstituted + 24 UDPglucose <=> 24 H+ + Isoheptadecanoyllipoteichoic acid (n=24), linked, glucose substituted + 24 UDP  (cytosol)
   Genes: ACINWC692_RS10315 or ACINWC692_RS17740

20. UDP-N-acetylenolpyruvoylglucosamine reductase (UAPGR), EC 1.1.1.158
   H+ + NADPH + UDP-N-acetyl-3-O-(1-carboxyvinyl)-D-glucosamine => NADP+ + UDP-N-acetylmuramate  (cytosol)
   Genes: ACINWC692_RS16320

21. UDP-N-acetylmuramoyl-L-alanine synthetase (UAMAS), EC 6.3.2.8
   L-alanine + ATP + UDP-N-acetylmuramate => ADP + H+ + phosphate + UDP-N-acetylmuramoyl-L-alanine  (cytosol)
   Genes: ACINWC692_RS05880

22. UDP-N-acetylmuramoyl-L-alanyl-D-glutamate synthetase (UAMAGS), EC 6.3.2.9
   ATP + D-Glutamate + UDP-N-acetylmuramoyl-L-alanine => ADP + H+ + phosphate + UDP-N-acetylmuramoyl-L-alanyl-D-glutamate  (cytosol)
   Genes: ACINWC692_RS17165

23. UDP-N-acetylmuramoyl-L-alanyl-D-glutamyl-meso-2,6-diaminopimelate synthetase (UAAGDS), EC 6.3.2.13
   meso-2,6-Diaminoheptanedioate + ATP + UDP-N-acetylmuramoyl-L-alanyl-D-glutamate => ADP + H+ + phosphate + UDP-N-acetylmuramoyl-L-alanyl-D-gamma-glutamyl-meso-2,6-diaminopimelate  (cytosol)
   Genes: ACINWC692_RS05185

24. UDP-N-acetylmuramoyl-L-alanyl-D-glutamyl-meso-2,6-diaminopimeloyl-D-alanyl-D-alanine synthetase (UGMDDS), EC 6.3.2.15
   D-Alanyl-D-alanine + ATP + UDP-N-acetylmuramoyl-L-alanyl-D-gamma-glutamyl-meso-2,6-diaminopimelate => ADP + H+ + phosphate + UDP-N-acetylmuramoyl-L-alanyl-D-glutamyl-meso-2,6-diaminopimeloyl-D-alanyl-D-alanine  (cytosol)

25. phospho-N-acetylmuramoyl-pentapeptide-transferase (meso-2,6-diaminopimelate) (PAPPT3), EC 2.7.8.13
   Undecaprenyl phosphate + UDP-N-acetylmuramoyl-L-alanyl-D-glutamyl-meso-2,6-diaminopimeloyl-D-alanyl-D-alanine => Undecaprenyl-diphospho-N-acetylmuramoyl-L-alanyl-D-glutamyl-meso-2,6-diaminopimeloyl-D-alanyl-D-alanine + UMP  (cytosol)
   Genes: ACINWC692_RS05175

26. UDP-N-acetylglucosamine-N-acetylmuramyl-(pentapeptide)pyrophosphoryl-undecaprenol N-acetylglucosamine transferase (UAGPT3), EC 2.4.1.227
   UDP-N-acetyl-alpha-D-glucosamine(2-) + Undecaprenyl-diphospho-N-acetylmuramoyl-L-alanyl-D-glutamyl-meso-2,6-diaminopimeloyl-D-alanyl-D-alanine => H+ + Undecaprenyl-diphospho-N-acetylmuramoyl-(N-acetylglucosamine)-L-ala-D-glu-meso-2,6-diaminopimeloyl-D-ala-D-ala + UDP  (cytosol)
   Genes: ACINWC692_RS05885

27. glutamine synthetase (uaagmda) (GLNSP3), EC 6.3.1.2
   ATP + Ammonium + Undecaprenyl-diphospho-N-acetylmuramoyl-(N-acetylglucosamine)-L-ala-D-glu-meso-2,6-diaminopimeloyl-D-ala-D-ala => ADP + H+ + phosphate + Undecaprenyl-diphospho-N-acetylmuramoyl-(N-acetylglucosamine)-L-alanyl-D-glutaminyl-meso-2,6-diaminopimeloyl-D-alanyl-D-alanine  (cytosol)
   Genes: ACINWC692_RS23950

28. Peptidoglycan subunit synthesis (PEPGLY)
   Peptidoglycan polymer (n-1 subunits) + H+ + Undecaprenyl-diphospho-N-acetylmuramoyl-(N-acetylglucosamine)-L-ala-D-glu-meso-2,6-diaminopimeloyl-D-ala-D-ala => Peptidoglycan polymer (n subunits) + CO2 + Undecaprenyl diphosphate  (cytosol)
   Genes: ACINWC692_RS23605 or ACINWC692_RS05160

29. undecaprenyl-diphosphatase (UDCPDP), EC 3.6.1.27
   H2O + Undecaprenyl diphosphate => H+ + phosphate + Undecaprenyl phosphate  (cytosol)
   Genes: ACINWC692_RS18395

30. phospho-N-acetylmuramoyl-pentapeptide-transferase (gamma-glutamate) (PAPPT2), EC 2.7.8.13
   UDP-N-acetylmuramoyl-L-alanyl-gamma-D-glutamyl-L-lysyl-D-alanyl-D-alanine + Undecaprenyl phosphate => Undecaprenyl-diphospho-N-acetylmuramoyl-L-alanyl-gamma-D-glutamyl-L-lysyl-D-alanyl-D-alanine + UMP  (cytosol)
   Genes: ACINWC692_RS05175

31. UDP-N-acetylglucosamine-N-acetylmuramyl-(pentapeptide)pyrophosphoryl-undecaprenol N-acetylglucosamine transferase (UAGPT2), EC 2.4.1.227
   Undecaprenyl-diphospho-N-acetylmuramoyl-L-alanyl-gamma-D-glutamyl-L-lysyl-D-alanyl-D-alanine + UDP-N-acetyl-alpha-D-glucosamine(2-) => H+ + Undecaprenyl-diphospho-N-acetylmuramoyl-(N-acetylglucosamine)-L-alanyl-gamma-D-glutamyl-L-lysyl-D-alanyl-D-alanine + UDP  (cytosol)
   Genes: ACINWC692_RS05885

32. glutamine synthetase (uaaGgla) (GLNSP2), EC 6.3.1.2
   ATP + Ammonium + Undecaprenyl-diphospho-N-acetylmuramoyl-(N-acetylglucosamine)-L-alanyl-gamma-D-glutamyl-L-lysyl-D-alanyl-D-alanine => ADP + H+ + phosphate + Undecaprenyl-diphospho-N-acetylmuramoyl-(N-acetylglucosamine)-L-alanyl-D-isoglutaminyl-L-lysyl-D-alanyl-D-alanine  (cytosol)
   Genes: ACINWC692_RS23950

33. Undecaprenyl diphosphate synthase (UDCPDPS), EC 2.5.1.31
   Farnesyl diphosphate + 8 Isopentenyl diphosphate => 8 Diphosphate + Undecaprenyl diphosphate  (cytosol)
   Genes: ACINWC692_RS16560

34. URFGTT, EC 2.1.1.-
   2-Octaprenyl-6-methoxy-1,4-benzoquinone + S-Adenosyl-L-methionine => 2-Octaprenyl-3-methyl-6-methoxy-1,4-benzoquinone + S-Adenosyl-L-homocysteine + H+  (cytosol)
   Genes: 903913.3.552_13.peg

Genes: ACINWC692_RS12385, ACINWC692_RS12390, 903913.3.241_5_4.peg, ACINWC692_RS23950, ACINWC692_RS15190, ACINWC692_RS05175, ACINWC692_RS23605, ACINWC692_RS05160, 903913.3.167_3.peg, ACINWC692_RS17740, ACINWC692_RS10315, ACINWC692_RS05185, ACINWC692_RS05885, ACINWC692_RS17165, ACINWC692_RS05880, ACINWC692_RS16320, ACINWC692_RS18395, ACINWC692_RS16560, 903913.3.552_13.peg